One subsystem of D2M19 (xinsun12/ChemostatModel_ModularDenitrification_clean), a genome-scale metabolic model of an organism or community that the file does not name: 6 reactions and 4 genes.
The model file names no subsystems; reactions are grouped by the subsystem or pathway that their identifiers have in BiGG, VMH, KEGG or MetaCyc, so a group may be only a fragment of its pathway.

- Coenzyme A + H2O -> 2 H+ + Pantetheine 4'-phosphate + Adenosine 3',5'-bisphosphate in the cytosol. Acyl Carrier Protein Synthase (EC 3.6.1.-), encoded by SEED_fig_6666666_289150_peg_2522.
- 2 S-Adenosyl-L-methionine + Coproporphyrinogen III + 2 Nicotinamide adenine dinucleotide phosphate - reduced + 2 Ferredoxin (oxidized form 4:2) -> 2 CO2 + 2 5'-Deoxyadenosine + 2 H+ + 2 L-Methionine + 2 Nicotinamide adenine dinucleotide phosphate + Protoporphyrinogen IX + 2 Ferredoxin (reduced form 4:2) in the cytosol. Oxygen Independent coproporphyrinogen-III oxidase, encoded by SEED_fig_6666666_289150_peg_707.
- 4-Amino-5-hydroxymethyl-2-methylpyrimidine + CTP -> 4-Amino-2-methyl-5-phosphomethylpyrimidine + CDP + H+ in the cytosol. Hydroxymethylpyrimidine kinase (CTP), encoded by SEED_fig_6666666_289150_peg_11.
- 4-Amino-5-hydroxymethyl-2-methylpyrimidine + UTP -> 4-Amino-2-methyl-5-phosphomethylpyrimidine + H+ + UDP in the cytosol. Hydroxymethylpyrimidine kinase (UTP), encoded by SEED_fig_6666666_289150_peg_11.
- 4-Amino-5-hydroxymethyl-2-methylpyrimidine + GTP -> 4-Amino-2-methyl-5-phosphomethylpyrimidine + GDP + H+ in the cytosol. Hydroxymethylpyrimidine kinase (GTP), encoded by SEED_fig_6666666_289150_peg_11.
- D-4'-Phosphopantothenate + CTP + L-Cysteine -> N-((R)-4-Phosphopantothenoyl)-L-cysteine + CDP + H+ + Phosphate in the cytosol. Phosphopantothenate-cysteine ligase (EC 6.3.2.5), encoded by SEED_fig_6666666_289150_peg_957.

Subsystem: Vitamins and Cofactor Biosynthesis